AGORA2 Escherichia coli KTE173: Fatty acid oxidation
Organism: Escherichia coli KTE173
21 reactions and 22 genes.

reaction | equation | compartment | EC | gene rule | PMID
ACACT2r: acetyl-CoA C-acyltransferase (butanoyl-CoA) (r) | Acetyl-CoA + Butanoyl-CoA <=> 3-Oxohexanoyl-CoA + Coenzyme A | cytosol | 2.3.1.16 | (A133_RS00820 or WP_000438747.1 or WP_000531977.1 or A133_RS10820 or A133_RS10260) or (A133_RS07580 or A133_RS00820 or WP_000656017.1 or WP_000786535.1 or A133_RS10260 or A133_RS10820) | -
ACACT3r: acetyl-CoA C-acyltransferase (hexanoyl-CoA) (r) | Acetyl-CoA + Hexanoyl-CoA (n-C6:0CoA) <=> 3-Oxooctanoyl-CoA + Coenzyme A | cytosol | 2.3.1.16 | WP_000438747.1 or WP_000531977.1 or A133_RS00820 or A133_RS10820 or A133_RS10260 | -
ACACT4r: acetyl-CoA C-acyltransferase (octanoyl-CoA) (r) | Acetyl-CoA + Octanoyl-CoA (n-C8:0CoA) <=> 3-Oxodecanoyl-CoA + Coenzyme A | cytosol | 2.3.1.16 | A133_RS10260 or A133_RS10820 or WP_000438747.1 or WP_000531977.1 or A133_RS00820 | -
ACACT5r: acetyl-CoA C-acyltransferase (decanoyl-CoA) (r) | Acetyl-CoA + Decanoyl-CoA (n-C10:0CoA) <=> 3-Oxododecanoyl-CoA + Coenzyme A | cytosol | 2.3.1.16 | A133_RS00820 or WP_000531977.1 or WP_000438747.1 or A133_RS10260 or A133_RS10820 | -
ACACT6r: acetyl-CoA C-acyltransferase (dodecanoyl-CoA) (r) | Acetyl-CoA + Dodecanoyl-CoA (n-C12:0CoA) <=> 3-Oxotetradecanoyl-CoA + Coenzyme A | cytosol | 2.3.1.16 | A133_RS00820 or WP_000438747.1 or WP_000531977.1 or A133_RS10260 or A133_RS10820 | -
ACACT7r: acetyl-CoA C-acyltransferase (tetradecanoyl-CoA) (r) | Acetyl-CoA + Tetradecanoyl-CoA (n-C14:0CoA) <=> 3-oxopalmitoyl-CoA(4-) + Coenzyme A | cytosol | 2.3.1.16 | A133_RS10260 or A133_RS10820 or WP_000438747.1 or WP_000531977.1 or A133_RS00820 | -
ACAH: O-Acylcarnitine acylhydrolase | Water + O-Acylcarnitine <=> R total + L-Carnitine + proton | cytosol | - | WP_000815435.1 or A133_RS17685 | -
CRNCBCT: crotonobetainyl-CoA: carnitine CoA transferase | L-Carnitine + crotonobetainyl-CoA <=> L-Carnitinyl-CoA + crotonobetaine | cytosol | 2.8.3.21 | A133_RS21220 | -
BBTCOAOX: Butyrobetainyl-CoA conversion to crotonobetainyl-CoA | gamma-butyrobetainyl-CoA + Nicotinamide adenine dinucleotide <=> crotonobetainyl-CoA + proton + Nicotinamide adenine dinucleotide - reduced | cytosol | - | - | -
CE4843HYDc: Acylcoa Hydrolase, Cis, Cis-11, 14-Eicosadienoyl Coenzyme A | cis,cis-11,14-eicosadienoyl-CoA + Water => Coenzyme A + Cis,Cis-11,14-Eicosadienoic Acid + proton | cytosol | - | A133_RS19550 or A133_RS11175 | -
DCOAH: (13Z,16Z)-Docosadi-13,16-enoyl-CoA hydrolase | (13Z,16Z)-Docosadi-13,16-enoyl-CoA + Water <=> Coenzyme A + 13,16-Docosadienoic acid + 2 proton | cytosol | - | A133_RS19550 or A133_RS11175 | -
FA80ACPHi: fatty-acyl-ACP hydrolase | Water + Octanoyl-ACP (n-C8:0ACP) => acyl carrier protein + proton + octanoate (n-C8:0) | cytosol | 3.1.2.21 | A133_RS11175 or A133_RS19550 | -
ACOATA: Acetyl Coenzyme A Acp Transacylase | acyl carrier protein + Acetyl-CoA <=> Acetyl-ACP + Coenzyme A | cytosol | 2.3.1.38 | A133_RS16190 and A133_RS16210 | -
FAACPH: fatty-acyl-ACP hydrolase | Decanoyl-ACP (n-C10:0ACP) + Water <=> acyl carrier protein + caprate + proton | cytosol | - | A133_RS11175 or A133_RS19550 | -
MCOATA: Malonyl Coenzyme A-Acp Transacylase | acyl carrier protein + Malonyl-CoA <=> Coenzyme A + Malonyl-[acyl-carrier protein] | cytosol | 2.3.1.85 | A133_RS16205 | -
HACLCOAOR: (3S)-3-Hydroxyacyl-CoA:NAD+ oxidoreductase | (S)-3-Hydroxyacyl-CoA + Nicotinamide adenine dinucleotide <=> 3-Oxoacyl-CoA + proton + Nicotinamide adenine dinucleotide - reduced | cytosol | - | A133_RS10265 or A133_RS00815 | -
HMR_0366: Palmitoyl Coenzyme A Hydrolase | clupanodonyl CoA + Water => clupanodonic acid + Coenzyme A + proton | cytosol | 3.1.2.2 | A133_RS19550 or A133_RS11175 | -
HMR_0382: Palmitoyl Coenzyme A Hydrolase | 11Z,14Z,17Z-Eicosatrienoyl Coenzyme A + Water => 11,14,17-Eicosatrienoic acid + Coenzyme A + proton | cytosol | 3.1.2.2 | A133_RS19550 or A133_RS11175 | -
HMR_0414: Palmitoyl Coenzyme A Hydrolase | adrenyl coenzyme A + Water => adrenic acid + Coenzyme A + proton | cytosol | 3.1.2.2 | A133_RS19550 or A133_RS11175 | -
PCOAAT: Palmitoyl-CoA:retinol O-acyltransferase | O2 + Palmitoyl-CoA (n-C16:0CoA) + All-trans-Retinol => Retinyl Palmitate + Coenzyme A + Water | cytosol | - | WP_000584522.1 or WP_000086709.1 or A133_RS10480 | -
r0641: (5-Glutamyl)-Peptide:Amino-Acid 5-Glutamyltransferase Arachidonic Acid Metabolism | Water + leukotriene C4(2-) <=> L-glutamate + Leukotriene D4 | cytosol | 3.4.19.14 | WP_000513804.1 | -